One subsystem of AGORA2 Staphylococcus aureus subsp aureus CIG149, a genome-scale metabolic model of Staphylococcus aureus subsp aureus CIG149, version 2.01: 4 reactions and 3 genes.

1. 5-aminosalicylic acid acetylation
   5-Aminosalicylic Acid (Mesalamine) [extracellular space] + Acetyl-CoA [cytosol] -> N-Acetyl-5-Aminosalicylic Acid [extracellular space] + CoA [cytosol]
   Genes: 931453.3.527_49.peg

2. Glycerone Phosphate Phosphohydrolase (Fostamatinib)
   O2 [extracellular space] + R788 (Fostamatinib) [extracellular space] -> CO2 [extracellular space] + H+ [cytosol] + phosphate [cytosol] + R406 [extracellular space]
   Genes: 931453.3.456.peg

3. Cytidine Deaminase (Gemcitabine)
   Gemcitabine + H2O + H+ -> 2,2-Difluorodeoxyuridine + Ammonium  (cytosol)
   Genes: 931453.3.2243.peg

4. 5-aminosalicylic acid acetylation
   Acetyl-CoA [cytosol] + Isoniazid [extracellular space] <-> N-Acetylisoniazid [extracellular space] + CoA [cytosol]
   Genes: 931453.3.527_49.peg

Subsystem: Drug metabolism